glucosinolate biosynthesis from trihomomethionine in Flavonifractor plautii
Subsystem of YL31 (AGStecher/OMM12-Resource), a genome-scale metabolic model of Flavonifractor plautii. It holds 7 reactions and 2 genes.

1. L-Cysteine hydrogen-sulfide-lyase (deaminating; pyruvate-forming) (rxn00566_c0), EC 4.4.1.1, 4.2.1.15
   H2O + L-Cysteine -> H+ + Pyruvate + NH3 + H2S  (cytosol)
   Genes: QQR05026_1 or QQR05685_1
   KEGG R00782; MetaNetX MNXR96994

2. L-Cystine L-Cysteine-lyase (deaminating) (rxn01735_c0), EC 4.4.1.1, 4.2.1.15
   H2O + L-Cystine <-> Pyruvate + NH3 + Thiocysteine  (cytosol)
   Genes: QQR05026_1 or QQR05685_1
   KEGG R02408; MetaNetX MNXR96943

3. Cystathionine L-homocysteine-lyase (deaminating) (rxn00950_c0), EC 4.4.1.13, 4.4.1.6, 4.4.1.8
   H2O + Cystathionine -> Pyruvate + NH3 + Homocysteine  (cytosol)
   Genes: QQR05026_1 or QQR05685_1

4. Selenocystathionine L-homocysteine-lyase (deaminating) (rxn03379_c0), EC 4.4.1.13, 4.4.1.6, 4.4.1.8
   H2O + Selenocystathionine -> Pyruvate + NH3 + Selenohomocysteine  (cytosol)
   Genes: QQR05026_1 or QQR05685_1
   KEGG R04941; MetaNetX MNXR104316

5. S-Alkyl-L-cysteine alkylthiol-lyase (deaminating) (rxn06282_c0), EC 4.4.1.13, 4.4.1.6, 4.4.1.8
   H2O + H+ + S-Alkyl-L-cysteine -> Pyruvate + NH3 + Alkyl thiol  (cytosol)
   Genes: QQR05026_1 or QQR05685_1
   KEGG R02953; MetaNetX MNXR107849

6. RS-CH2-CH(NH3+)COO- thiol-lyase (deaminating) (rxn06404_c0), EC 4.4.1.13, 4.4.1.6, 4.4.1.8
   H2O + H+ + S-Aryl-L-cysteine -> Pyruvate + NH3 + RSH  (cytosol)
   Genes: QQR05026_1 or QQR05685_1
   KEGG R03528; MetaNetX MNXR108231

7. L-cystathionine L-homocysteine-lyase (deaminating; pyruvate-forming) (rxn15166_c0), EC 4.4.1.13, 4.4.1.6, 4.4.1.8
   H2O + (2R)-2-azaniumyl-4-{[(2R)-2-azaniumyl-2-carboxylatoethyl]sulfanyl}butanoate -> Pyruvate + NH3 + Homocysteine  (cytosol)
   Genes: QQR05026_1 or QQR05685_1

Genes: QQR05026_1, QQR05685_1